One subsystem of AGORA 1.03 Staphylococcus xylosus DMB3-Bh1, a genome-scale metabolic model of Staphylococcus xylosus DMB3-Bh1: 7 reactions and 10 genes.

reaction | equation | compartment | EC | gene rule | PMID
Oxaloacetate Decarboxylase | H+ + Oxaloacetate => CO2 + pyruvate | cytosol | 1.1.1.38, 1.1.1.40, 4.1.1.3 | g.245259.CDS.2316 | -
Propanoate:CoA ligase (AMP-forming) irreversible | ATP + H+ + propionate => Propinol adenylate + Diphosphate | cytosol | - | g.245259.CDS.1016 | -
Propinol Adenylate:Coa Ligase (AMP-Forming) Ec:6.2.1.17 Ec:6.2.1.1 | Propinol adenylate + CoA <=> AMP + H+ + Propanoyl-CoA | cytosol | - | g.245259.CDS.1016 | -
D-Glyceraldehyde:NAD+ Oxidoreductase Ec:1.2.1.3 | D-Glyceraldehyde + H2O + NAD+ <=> D-glycerate + 2 H+ + NADH | cytosol | - | g.245259.CDS.943 or g.245259.CDS.2225 or g.245259.CDS.908 or g.245259.CDS.362 or g.245259.CDS.500 | -
ATP:(R)-Glycerate 3-Phosphotransferase Ec:2.7.1.31 | ATP + D-glycerate => 3-Phospho-D-glycerate + ADP + H+ | cytosol | - | g.245259.CDS.728 or g.245259.CDS.1437 | -
Isocitrate:NADP+ Oxidoreductase (Decarboxylating) Ec:1.1.1.42 | Isocitrate + NADP+ <=> oxalatosuccinate(3-) + H+ + NADPH | cytosol | 1.1.1.42 | g.245259.CDS.1013 | -
Oxalosuccinate:NADP+ Oxidoreductase (Decarboxylating) Ec:1.1.1.42 | oxalatosuccinate(3-) + H+ => 2-Oxoglutarate + CO2 | cytosol | 1.1.1.42 | g.245259.CDS.1013 | -

Subsystem: Unassigned